One subsystem of AGORA2 Bacillus thuringiensis serovar berliner ATCC 10792, a genome-scale metabolic model of Bacillus thuringiensis serovar berliner ATCC 10792, version 2.01: 8 reactions and 8 genes.

1. 5-aminosalicylic acid acetylation
   5-Aminosalicylic Acid (Mesalamine) + Acetyl-CoA => N-Acetyl-5-Aminosalicylic Acid + CoA  (cytosol)
   Genes: 527031.3.5159_48.peg

2. Glycerone Phosphate Phosphohydrolase (Fostamatinib)
   O2 [extracellular space] + R788 (Fostamatinib) [extracellular space] => CO2 [extracellular space] + H+ [cytosol] + phosphate [cytosol] + R406 [extracellular space]
   Genes: 527031.3.4642.peg or 527031.3.6073.peg

3. Chloramphenicol Microbiota nitroreduction
   Chloramphenicol + H+ + NADPH <=> H2O + NADP+ + Nitrosochloramphenicol  (cytosol)
   Genes: 527031.3.4618.peg or 527031.3.4689.peg

4. Clonazepam Microbiota nitroreduction
   Clonazepam + 3 H+ + 3 NADPH <=> 7-Aminoclonazepam + 2 H2O + 3 NADP+  (cytosol)
   Genes: 527031.3.4618.peg or 527031.3.4689.peg

5. Cytidine Deaminase (Gemcitabine)
   Gemcitabine + H2O + H+ => 2,2-Difluorodeoxyuridine + Ammonium  (cytosol)
   Genes: 527031.3.3483.peg or 527031.3.6026.peg

6. Cytosine Deaminase (5-Fluorocytosine)
   5-Fluorocytosine + H2O + H+ => 5-Fluorouracil + Ammonium  (cytosol)
   Genes: 527031.3.6239.peg

7. 5-aminosalicylic acid acetylation
   Acetyl-CoA + Isoniazid <=> N-Acetylisoniazid + CoA  (cytosol)
   Genes: 527031.3.5159_48.peg

8. Nitrazepam Microbiota nitroreduction
   3 H+ + 3 NADPH + Nitrazepam, Benzalin, Neozepam <=> 7-Amino Nitrozepam + 2 H2O + 3 NADP+  (cytosol)
   Genes: 527031.3.4618.peg or 527031.3.4689.peg

Genes: 527031.3.5159_48.peg, 527031.3.4642.peg, 527031.3.6073.peg, 527031.3.4618.peg, 527031.3.4689.peg, 527031.3.3483.peg, 527031.3.6026.peg, 527031.3.6239.peg

Subsystem: Drug metabolism